EMBL GEMs Ruminococcus flavefaciens MC2020, a genome-scale metabolic model of Ruminococcus flavefaciens MC2020: subsystems with one or two reactions
The model file names no subsystems; reactions are grouped by the subsystem or pathway that their identifiers have in BiGG, VMH, KEGG or MetaCyc, so a group may be only a fragment of its pathway.

Propanoate metabolism
- ATP + CoA + Propionate (n-C3:0) -> AMP + Propanoyl-CoA + Diphosphate in the cytosol. Acetyl-CoA synthase (propionate) (EC 6.2.1.17), encoded by WP_080706718.1.
- ATP + Bicarbonate + Propanoyl-CoA -> ADP + H+ + (S)-Methylmalonyl-CoA + Phosphate in the cytosol. Propionyl-CoA carboxylase (EC 6.4.1.3), no gene assigned.

Pyruvate Met
- Acetyl phosphate + H2O -> Acetate + H+ + Phosphate in the cytosol. Acylphosphatase (2) (EC 3.6.1.7), encoded by WP_031562867.1.

Thiamine metabolism
- 5-amino-1-(5-phospho-D-ribosyl)imidazole + 2 H+ -> 4-Amino-5-hydroxymethyl-2-methylpyrimidine + Glycolaldehyde + Phosphate in the cytosol. 4 amino 5 hydroxymethyl 2 methylpyrimidine synthetase, encoded by WP_031559783.1.

IMP Biosynthesis
- 5-amino-1-(5-phospho-D-ribosyl)imidazole + CO2 <-> 5-amino-1-(5-phospho-D-ribosyl)imidazole-4-carboxylate + H+ in the cytosol. Phosphoribosylaminoimidazole carboxylase (EC 4.1.1.21), encoded by WP_031563455.1.

Tryptophan metabolism
- H2O + NAD+ + Indole 3 acetaldehyde -> 2 H+ + NADH + Indole 3 acetate in the cytosol. Aldehyde dehydrogenase (indole-3-acetaldehyde, NAD) (EC 1.2.1.3), no gene assigned.
- 2-Oxoglutarate + L-Tryptophan <-> L-Glutamate + Indolepyruvate in the cytosol. Tryptophan transaminase (EC 2.6.1.27), encoded by WP_031559895.1 or WP_031561861.1.

Phenylalanine, tyrosine and tryptophan biosynthesis
- Chorismate + Ammonium -> Anthranilate + H+ + H2O + Pyruvate in the cytosol. Anthranilate synthase 2 (EC 4.1.3.27), encoded by WP_031561469.1 and WP_031561471.1.

Carbohydrates and related molecules
- L-Arabinose + H+ + NADPH <-> NADP+ + L Arabinitol in the cytosol. Arabinose reductase (EC 1.1.1.2, 1.1.1.21), encoded by WP_037329285.1.
- 2-Methylcitrate <-> Methylisocitrate in the cytosol. Methyl cis aconitase, no gene assigned.

Aromatic Compound degradation
- ATP + CoA + 4 H+ + Benzoate -> AMP + Diphosphate + Benzoyl-CoA in the cytosol. Benzoate CoA ligase (EC 6.2.1.25), no gene assigned.
- CoA + 4 H+ + O-Succinylbenzoyl-CoA <-> Succinyl-CoA + Benzoyl-CoA in the cytosol. Benzoylsuccinyl-CoA thiolase, no gene assigned.

Glycine, serine and threonine metabolism
- Betaine aldehyde + H2O + NAD+ -> Glycine betaine + 2 H+ + NADH in the cytosol. Betaine-aldehyde dehydrogenase (EC 1.2.1.8), no gene assigned.

Starch and sucrose metabolism
- H2O + Cellobiose -> 2 D-Glucose in the cytosol. Beta-glucosidase (EC 3.2.1.74), encoded by WP_037329007.1 or WP_051629987.1.
- H2O + Maltose -> 2 D-Glucose in the cytosol. Alpha glucosidase (EC 3.2.1.20), encoded by WP_031562279.1.

Cellulose Metabolism
- Phosphate + Cellobiose <-> D-Glucose 1-phosphate + D-Glucose in the cytosol. Cellobiose phosphorylase (EC 2.4.1.20), encoded by WP_031562687.1.
- 124 H2O + Celluose (n=500 repeating units, beta-1,4 glc) -> 125 Cellulose (n=4 repeating units) in the extracellular space. Endoglucanase (beta-1,4 glc) (extracellular), encoded by WP_037328953.1.

Other Amino Acid Metabolism
- Choline + NAD+ -> Betaine aldehyde + H+ + NADH in the cytosol. Choline dehydrogenase (EC 1.1.1.1), no gene assigned.

Purine metabolism
- ATP + Deoxyguanosine -> ADP + DGMP + H+ in the cytosol. Deoxyguanosine kinase (EC 2.7.1.113, 2.7.1.145, 2.7.1.74), no gene assigned.

Folate biosynthesis
- Dihydroneopterin -> Glycolaldehyde + 2 Amino 4 hydroxy 6 hydroxymethyl 7 8 dihydropteridine in the cytosol. Dihydroneopterin aldolase, no gene assigned.
- 4-Aminobenzoate + 2 Amino 4 hydroxy 6 hydroxymethyl 7 8 dihydropteridine -> Dihydropteroate + H2O in the cytosol. Dihydropteroate synthase, no gene assigned.

Riboflavin metabolism
- GTP + 3 H2O -> Formate + 2 H+ + Diphosphate + 2 5 Diamino 6 hydroxy 4 5 phosphoribosylamino pyrimidine in the cytosol. GTP cyclohydrolase II, encoded by WP_031561544.1.
- H+ + H2O + 2 5 Diamino 6 hydroxy 4 5 phosphoribosylamino pyrimidine -> 5-Amino-6-(5'-phosphoribosylamino)uracil + Ammonium in the cytosol. Diaminohydroxyphosphoribosylaminopyrimidine deaminase, encoded by WP_031561548.1.

Polyprenyl Metabolism
- Farnesyl diphosphate + 7 Isopentenyl diphosphate -> 7 Diphosphate + All trans Decaprenyl diphosphate in the cytosol. Decaprenyl synthase (EC 2.5.1.91), encoded by WP_031561453.1.
- Isopentenyl diphosphate + All trans Decaprenyl diphosphate -> Diphosphate + Undecaprenyl diphosphate in the cytosol. Undecaprenyl-diphosphate synthase, encoded by WP_031561453.1.

Fatty Acid Degradation
- ATP + CoA + Tetradecanoate (n-C14:0) -> AMP + Diphosphate + Tetradecanoyl-CoA (n-C14:0CoA) in the cytosol. Fatty acid  CoA ligase  tetradecanoate, encoded by WP_031561339.1 or WP_031562170.1.

Fatty acid synthesis
- 3 H+ + Malonyl-[acyl-carrier protein] + 2 NADPH + Octadecanoyl-ACP (n-C18:0ACP) -> Acyl carrier protein + CO2 + H2O + 2 NADP+ + Eicosanoyl-ACP (n-C20:0) in the cytosol. Fatty acid biosynthesis (n-C20:0), no gene assigned.

Fructose and mannose metabolism
- D-Fructose 1-phosphate <-> Dihydroxyacetone phosphate + D-Glyceraldehyde in the cytosol. D Fructose 1 phosphate D glyceraldehyde 3 phosphate lyase (EC 4.1.2.13), encoded by WP_031561649.1.
- GTP + H+ + D-Mannose 1-phosphate -> GDP-D-mannose + Diphosphate in the cytosol. Mannose 1 phosphate guanylyltransferase (EC 2.7.7.13), encoded by WP_031559756.1.

DGLU transport
- H+ [extracellular space] + D-Glutamate [extracellular space] -> D-Glutamate [cytosol] + H+ [cytosol]. D glutamate transport in via proton symport, no gene assigned.

Glyoxylate Metabolism
- ATP + (R)-Glycerate -> 3-Phospho-D-glycerate + ADP + H+ in the cytosol. Glycerate kinase (EC 2.7.1.31), encoded by WP_031560445.1 or WP_031560458.1.

Calvin cycle/Pentose phosphate pathway
- (R)-S-Lactoylglutathione <-> Reduced glutathione + Methylglyoxal in the cytosol. Glyoxalase I; Ni-dependent (EC 4.4.1.5), no gene assigned.

Glutathione metabolism
- 2 Reduced glutathione + Hydrogen peroxide -> Oxidized glutathione + 2 H2O in the cytosol. Glutathione peridoxase (EC 1.11.1.9), encoded by WP_031562392.1.

Nitrite metabolism
- 2 H+ + NADH + Hydroxylamine -> H2O + NAD+ + Ammonium in the cytosol. Hydroxylamine reductase (EC 1.7.99.1), encoded by WP_031562048.1.

Putative Transporters
- 3-hydroxycinnamic acid [extracellular space] + H+ [extracellular space] <-> 3-hydroxycinnamic acid [cytosol] + H+ [cytosol]. 3-hydroxycinnamic acid transport via proton symport, reversible, no gene assigned.

Laminarine Metabolism
- 14 H2O + Laminarin (n=30 repeat units, beta -1,3 glc) -> 15 Laminaribiose in the extracellular space. Laminarinase (extracellular), encoded by WP_031561789.1.

Vitamins and Cofactor Biosynthesis
- 2-C-methyl-D-erythritol 2,4-cyclodiphosphate + H+ + Ferredoxin (reduced form 4:2) -> 1-hydroxy-2-methyl-2-(E)-butenyl 4-diphosphate + H2O + Ferredoxin (oxidized form 4:2) in the cytosol. 2C-methyl-D-erythritol 2,4 cyclodiphosphate dehydratase, encoded by WP_031561447.1.
- D-4'-Phosphopantothenate + CTP + L-Cysteine -> N-((R)-4-Phosphopantothenoyl)-L-cysteine + CDP + H+ + Phosphate in the cytosol. Phosphopantothenate-cysteine ligase (EC 6.3.2.5), encoded by WP_031560768.1.

Photosynthesis
- H+ + NADPH + 0.5 O2 -> H2O + NADP+ in the cytosol. Mehler reaction (EC 1.6.3.2), encoded by WP_031563154.1.

NAD Metabolism
- ATP + Deamino-NAD+ + L-Glutamine + H2O -> AMP + L-Glutamate + H+ + NAD+ + Diphosphate in the cytosol. Nicotinate-mononucleotide adenylyltransferase (EC 6.3.5.1), encoded by WP_031561942.1.

Biomass and maintenance functions
- ATP + H2O -> ADP + H+ + Phosphate in the cytosol. Nucleoside-triphosphatase (ATP) (EC 3.6.4.9), encoded by WP_031560804.1 or WP_031562873.1 or WP_051629826.1.
- ATP + H2O -> ADP + H+ + Phosphate in the cytosol. ATP maintenance requirement (EC 3.6.1.15, 3.6.1.3, 3.6.1.5), spontaneous (no gene).

Nitrogen metabolism
- 3 Ubiquinol-8 [cytosol] + 2 H+ [periplasm] + Nitrite [periplasm] -> 3 Ubiquinone-8 [cytosol] + 2 H2O [periplasm] + Ammonium [periplasm]. Nitrite Reductase (Ubiquinole-8, periplasm), no gene assigned.

Nitrate Reduction Pathway
- 5 H+ + Nitrite + 2 Ferredoxin (reduced form 4:2) -> H2O + 2 Ferredoxin (oxidized form 4:2) + Hydroxylamine in the cytosol. Nitrite Reductase (hydroxylamine forming), no gene assigned.

Valine, leucine and isoleucine degradation
- 4-Methyl-2-oxopentanoate + CoA + NAD+ -> CO2 + NADH + Isovaleryl-CoA in the cytosol. 2-oxoisovalerate dehydrogenase (acylating; 4-methyl-2-oxopentaoate) (EC 1.2.1.25), no gene assigned.
- (S)-3-Methyl-2-oxopentanoate + CoA + NAD+ -> CO2 + NADH + 2-Methylbutanoyl-CoA in the cytosol. 2-oxoisovalerate dehydrogenase (acylating; 3-methyl-2-oxopentanoate) (EC 1.2.1.25), no gene assigned.

Aromatic Acid Breakdown
- Phenylacetic acid [extracellular space] <-> Phenylacetic acid [periplasm]. Phenylacetic acid transport via outer membrane porin, encoded by WP_031561603.1.

TCA cycle
- ATP + Bicarbonate + Pyruvate -> ADP + H+ + Oxaloacetate + Phosphate in the cytosol. Pyruvate carboxylase (EC 6.4.1.1), encoded by WP_031560688.1.

Nucleotides and nucleic acids
- ATP + 2-(Formamido)-N1-(5-phospho-D-ribosyl)acetamidine -> ADP + 5-amino-1-(5-phospho-D-ribosyl)imidazole + H+ + Phosphate in the cytosol. Phosphoribosylaminoimidazole synthetase (EC 6.3.3.1), encoded by WP_031563464.1.

Starch metabolism
- 399 H2O + Pullulan (n=1200 repeat units, alpha-1,4 and alph-1,6 bounds) -> 400 Maltotriose in the extracellular space. Pullulane hydrolysis by alpha-1,6 pullulanase and ?, encoded by WP_037329184.1.

Pyridoxine Metabolism
- 2 Hydrogen peroxide + Pyridoxamine -> 2 H2O + Ammonium + 0.5 O2 + Pyridoxal in the cytosol. Pyridoxal oxidase (EC 1.4.3.5), no gene assigned.

Pentose and glucuronate interconversions
- ATP + D-Ribulose -> ADP + H+ + D-Ribulose 5-phosphate in the cytosol. RBK Dr (EC 2.7.1.16, 2.7.1.47), no gene assigned.

Alanine, aspartate and glutamate metabolism
- Pyruvate + L-Serine <-> L-Alanine + Hydroxypyruvate in the cytosol. Serine-pyruvate aminotransferase (EC 2.6.1.51), encoded by WP_031559422.1.

FUM transport
- Succinate [cytosol] + Fumarate [extracellular space] <-> Fumarate [cytosol] + Succinate [extracellular space]. Succinate:fumarate antiporter, no gene assigned.